Reactions with no subsystem in an organism or community that the file does not name (part 2 of 3)
Subsystem of B_longum_NCC2705 (cumbof/muODE), a genome-scale metabolic model of an organism or community that the file does not name. It holds 369 reactions and 59 genes.

reaction | equation | compartment | EC | gene rule | PMID
rxn12368_c0: transport of uracil [extraorganism-cytosol](secondary symport) | H+ [extracellular space] + Uracil [periplasm] <-> H+ [cytosol] + Uracil [cytosol] | several | - | NC_004307_2_601 | -
rxn01799_c0: deoxyuridine:orthophosphate 2-deoxy-D-ribosyltransferase | Phosphate + Deoxyuridine <-> Uracil + deoxyribose-1-phosphate | cytosol | 2.4.2.1 | - | -
rxn01859_c0: Deoxyadenosine:orthophosphate ribosyltransferase | Phosphate + Deoxyadenosine <-> Adenine + deoxyribose-1-phosphate | cytosol | 2.4.2.1 | - | -
rxn01446_c0: Deoxyguanosine:orthophosphate ribosyltransferase | Phosphate + Deoxyguanosine <-> Guanine + deoxyribose-1-phosphate | cytosol | 2.4.2.1 | - | -
rxn05198_c0: Transport of cytidine, extracellular | H+ [extracellular space] + Cytidine [extracellular space] <-> H+ [cytosol] + Cytidine [cytosol] | several | - | NC_004307_2_1714 or NC_004307_2_35 | -
rxn10857_c0: cytidine transport in via sodium symport | Cytidine [extracellular space] + Na+ [extracellular space] <-> Cytidine [cytosol] + Na+ [cytosol] | several | - | NC_004307_2_1714 or NC_004307_2_35 | -
rxn05202_c0: Xanthine ion-coupled transport | H+ [extracellular space] + XAN [extracellular space] <-> H+ [cytosol] + XAN [cytosol] | several | 2.A.40.-.- | - | -
rxn12440_c0: transport of xanthine [extraorganism-cytosol](secondary symport) | H+ [extracellular space] + XAN [periplasm] <-> H+ [cytosol] + XAN [cytosol] | several | - | - | -
rxn05211_c0: Transport of citrate, extracellular | 3 H+ [extracellular space] + Citrate [extracellular space] <-> 3 H+ [cytosol] + Citrate [cytosol] | several | 2.A.1.6.- | NC_004307_2_14 | -
rxn12371_c0: transport of citrate [extraorganism-cytosol](secondary symport) | H+ [extracellular space] + Citrate [periplasm] <-> H+ [cytosol] + Citrate [cytosol] | several | - | NC_004307_2_14 | -
rxn00257_c0: acetyl-CoA:oxaloacetate C-acetyltransferase [(pro-S)-carboxymethyl-forming, ADP-phosphorylating] | ATP + CoA + Citrate -> ADP + Phosphate + Acetyl-CoA + Oxaloacetate | cytosol | 2.3.3.8 | - | -
rxn00423_c0: acetyl-CoA:L-serine O-acetyltransferase | Acetyl-CoA + L-Serine -> CoA + O-Acetyl-L-serine | cytosol | 2.3.1.30 | - | -
rxn05215_c0: Alanine-Sodium symporter | L-Alanine [extracellular space] + Na+ [extracellular space] <-> L-Alanine [cytosol] + Na+ [cytosol] | several | - | NC_004307_2_1426 or NC_004307_2_1430 or NC_004307_2_446 or NC_004307_2_466 | -
rxn05496_c0: L-alanine transport in via proton symport | H+ [extracellular space] + L-Alanine [extracellular space] <-> H+ [cytosol] + L-Alanine [cytosol] | several | - | NC_004307_2_1426 or NC_004307_2_1430 or NC_004307_2_446 or NC_004307_2_466 | -
rxn05306_c0: PHEt6 | H+ [extracellular space] + L-Phenylalanine [extracellular space] <-> H+ [cytosol] + L-Phenylalanine [cytosol] | several | 2.A.3.1.- | NC_004307_2_1291 or NC_004307_2_1426 or NC_004307_2_1430 or NC_004307_2_446 or NC_004307_2_466 | -
rxn05307_c0: SERt2 | H+ [extracellular space] + L-Serine [extracellular space] <-> H+ [cytosol] + L-Serine [cytosol] | several | 2.A.42.-.- | NC_004307_2_1426 or NC_004307_2_1430 or NC_004307_2_446 or NC_004307_2_466 | -
rxn09247_c0: L-serine via sodium symport (periplasm) | Na+ [extracellular space] + L-Serine [extracellular space] <-> L-Serine [cytosol] + Na+ [cytosol] | several | - | NC_004307_2_1426 or NC_004307_2_1430 or NC_004307_2_446 or NC_004307_2_466 | -
rxn05466_c0: Ammonia transport via diffusion | NH3 [extracellular space] <-> NH3 [cytosol] | several | - | NC_004307_2_1163 | -
rxn05469_c0: pyruvate reversible transport via proton symport | H+ [extracellular space] + Pyruvate [extracellular space] <-> Pyruvate [cytosol] + H+ [cytosol] | several | - | NC_004307_2_597 | -
rxn00500_c0: (R)-Lactate:NAD+ oxidoreductase | NAD + D-Lactate <-> Pyruvate + H+ + NADH | cytosol | 1.1.1.28 | - | -
rxn05488_c0: acetate reversible transport via proton symport | H+ [extracellular space] + Acetate [extracellular space] <-> H+ [cytosol] + Acetate [cytosol] | several | 2.A.1.13.- | NC_004307_2_1253 or NC_004307_2_14 | -
rxn08062_c0: Na+/Acetate symport (periplasm) | Na+ [extracellular space] + Acetate [extracellular space] <-> Acetate [cytosol] + Na+ [cytosol] | several | - | NC_004307_2_1253 or NC_004307_2_14 | -
rxn05493_c0: Transport of a-ketoglutarate, extracellular | 2 H+ [extracellular space] + 2-Oxoglutarate [extracellular space] <-> 2 H+ [cytosol] + 2-Oxoglutarate [cytosol] | several | 2.A.1.6.- | NC_004307_2_14 | -
rxn05494_c0: D-alanine transport via proton symport | H+ [extracellular space] + D-Alanine [extracellular space] <-> H+ [cytosol] + D-Alanine [cytosol] | several | 2.A.3.1.- | NC_004307_2_1426 or NC_004307_2_1430 or NC_004307_2_446 or NC_004307_2_466 | -
rxn13660_c0: D-Alanine-Sodium symporter | Na+ [extracellular space] + D-Alanine [extracellular space] <-> D-Alanine [cytosol] + Na+ [cytosol] | several | - | NC_004307_2_1426 or NC_004307_2_1430 or NC_004307_2_446 or NC_004307_2_466 | -
rxn05560_c0: D-fructose transport via PEP:Pyr PTS | Phosphoenolpyruvate [cytosol] + D-Fructose [extracellular space] -> Pyruvate [cytosol] + D-fructose-1-phosphate [cytosol] | several | - | NC_004307_2_1139 or NC_004307_2_1653 | -
rxn05564_c0: Proline-specific permease | H+ [extracellular space] + GABA [extracellular space] <-> H+ [cytosol] + GABA [cytosol] | several | - | NC_004307_2_1426 or NC_004307_2_446 or NC_004307_2_466 | -
rxn12377_c0: transport of 4-aminobutyrate [extraorganism-cytosol](secondary symport) | H+ [extracellular space] + GABA [periplasm] <-> H+ [cytosol] + GABA [cytosol] | several | - | NC_004307_2_1426 or NC_004307_2_446 or NC_004307_2_466 | -
rxn05569_c0: D-glucosamine transport via PEP:Pyr PTS | Phosphoenolpyruvate [cytosol] + GLUM [extracellular space] -> Pyruvate [cytosol] + D-Glucosamine phosphate [cytosol] | several | - | NC_004307_2_1653 | -
rxn05582_c0: glycine transport in/out via proton symport | Glycine [extracellular space] + H+ [extracellular space] <-> H+ [cytosol] + Glycine [cytosol] | several | 2.A.3.1.- | NC_004307_2_1426 or NC_004307_2_1430 or NC_004307_2_1652 or NC_004307_2_446 or NC_004307_2_466 | -
rxn08661_c0: glycine transport in via sodium symport (periplasm) | Glycine [extracellular space] + Na+ [extracellular space] <-> Glycine [cytosol] + Na+ [cytosol] | several | - | NC_004307_2_1426 or NC_004307_2_1430 or NC_004307_2_1652 or NC_004307_2_446 or NC_004307_2_466 | -
rxn00599_c0: Succinyl-CoA:glycine C-succinyl-transferase(decarboxylating) | H+ + Glycine + Succinyl-CoA -> CO2 + CoA + 5-Aminolevulinate | cytosol | 2.3.1.37 | - | -
rxn00029_c0: 5-aminolevulinate hydro-lyase (adding 5-aminolevulinate and cyclizing; porphobilinogen-forming) | 2 5-Aminolevulinate -> H+ + 2 H2O + Porphobilinogen | cytosol | 4.2.1.24 | - | -
rxn00060_c0: porphobilinogen:(4-[2-carboxyethyl]-3-[carboxymethyl]pyrrol-2-yl)methyltransferase (hydrolysing) | H2O + 4 Porphobilinogen -> 4 NH3 + Hydroxymethylbilane | cytosol | 2.5.1.61, 4.3.1.8 | - | -
rxn02264_c0: Hydroxymethylbilane hydro-lyase(cyclizing) | Hydroxymethylbilane <-> H2O + UroporphyrinogenIII | cytosol | 4.2.1.75 | - | -
rxn02287_c0: S-Adenosyl-L-methionine:uroporphyrin-III C-methyltransferase | 2 S-Adenosyl-L-methionine + UroporphyrinogenIII <-> H+ + 2 S-Adenosyl-homocysteine + Precorrin 2 | cytosol | 2.1.1.107 | - | -
rxn13395_c0: sirohydrochlorin dehydrogenase | NADP + Precorrin 2 <-> 2 H+ + NADPH + Sirohydrochlorin | cytosol | - | - | -
rxn12221_c0: sirohydrochlorin ferrochelatase | Fe2+ + Sirohydrochlorin <-> 2 H+ + Siroheme | cytosol | - | - | -
rxn02288_c0: Uroporphyrinogen-III carboxy-lyase | 4 H+ + UroporphyrinogenIII -> 4 CO2 + CoproporphyrinogenIII | cytosol | 4.1.1.37 | - | -
rxn04704_c0: coproporphyrinogen-III:S-adenosyl-L-methionine oxidoreductase(decarboxylating) | 2 S-Adenosyl-L-methionine + CoproporphyrinogenIII -> 2 CO2 + 2 L-Methionine + 2 5'-Deoxyadenosine + ProtoporphyrinogenIX | cytosol | 1.3.98.3 | - | -
rxn05615_c0: L-methionine transport out via proton antiport | L-Methionine [cytosol] + H+ [extracellular space] -> H+ [cytosol] + L-Methionine [extracellular space] | several | - | NC_004307_2_446 or NC_004307_2_466 | -
rxn05219_c0: nonpolar-amino-acid-transporting ATPase | H2O [cytosol] + ATP [cytosol] + L-Methionine [extracellular space] -> H+ [cytosol] + ADP [cytosol] + Phosphate [cytosol] + L-Methionine [cytosol] | several | 3.6.3.22 | NC_004307_2_1737 or NC_004307_2_649 | -
rxn09672_c0: L-methionine reversible transport via proton symport | H+ [extracellular space] + L-Methionine [extracellular space] <-> H+ [cytosol] + L-Methionine [cytosol] | several | - | NC_004307_2_446 or NC_004307_2_466 | -
rxn09180_c0: protoporphyrinogen oxidase (anaerobic) | 3 Fumarate + ProtoporphyrinogenIX -> 3 Succinate + Protoporphyrin | cytosol | 1.3.3.4 | - | -
rxn00224_c0: protoheme ferro-lyase (protoporphyrin-forming) | Fe2+ + Protoporphyrin <-> 2 H+ + Heme | cytosol | 4.99.1.1 | - | -
rxn09115_c0: heme-transporting ATPase | H2O [cytosol] + ATP [cytosol] + Heme [cytosol] -> H+ [cytosol] + ADP [cytosol] + Phosphate [cytosol] + Heme [extracellular space] | several | 3.6.3.41 | - | -
rxn05148_c0: Heme transport via ABC system | H2O [cytosol] + ATP [cytosol] + Heme [extracellular space] -> H+ [cytosol] + ADP [cytosol] + Phosphate [cytosol] + Heme [cytosol] | several | - | - | -
rxn39250_c0: 5-deoxyadenosine phosphorylase | Phosphate + 5'-Deoxyadenosine -> Adenine + 5-Deoxyribose-1-phosphate | cytosol | 2.4.2.28 | - | -
rxn39251_c0: S-methyl-5-thioribose-1-phosphate isomerase | 5-Deoxyribose-1-phosphate <-> 5-deoxy-D-ribulose-1-phosphate-c0 | cytosol | - | - | -
rxn39252_c0: 5-deoxyribulose-1-phosphate aldolase | 5-deoxy-D-ribulose-1-phosphate-c0 <-> Acetaldehyde + Glycerone-phosphate | cytosol | 4.1.2.62 | - | -
rxn08032_c0: acetaldehyde transport via diffusion (extracellular to periplasm) | Acetaldehyde [cytosol] <-> Acetaldehyde [extracellular space] | several | - | - | -
rxn45535_c0: sulfide-dependent adenosine diphosphate thiazole synthase | NAD + Glycine + H2S -> H+ + 3 H2O + Nicotinamide + 2-carboxylate-4-methyl-5-beta-(ethyl adenosine 5-diphosphate) thiazole | cytosol | 2.4.2.59 | - | -
rxn11334_c0: rxn11334 | H+ [extracellular space] + Nicotinamide [extracellular space] <-> H+ [cytosol] + Nicotinamide [cytosol] | several | - | NC_004307_2_542 | -
rxn00938_c0: Nicotinamide amidohydrolase | H2O + Nicotinamide -> NH3 + Niacin | cytosol | 3.5.1.19 | - | -
rxn27030_c0: RXNQT-4301 | H2O + 2-carboxylate-4-methyl-5-beta-(ethyl adenosine 5-diphosphate) thiazole -> CO2 + H+ + AMP + 4-Methyl-5--2-phosphoethyl-thiazole | cytosol | - | - | -
rxn05593_c0: Myo-inositol transporter 1 | H+ [extracellular space] + L-Inositol [extracellular space] <-> H+ [cytosol] + L-Inositol [cytosol] | several | - | - | -
rxn08752_c0: Na+/myo-inositol symporter (periplasm) | Na+ [extracellular space] + L-Inositol [extracellular space] <-> L-Inositol [cytosol] + Na+ [cytosol] | several | - | - | -
rxn05595_c0: potassium irreversible transport via proton symporter | H+ [cytosol] + K+ [extracellular space] <-> H+ [extracellular space] + K+ [cytosol] | several | 2.A.37.-.- | NC_004307_2_1265 or NC_004307_2_1465 or NC_004307_2_634 | -
rxn05610_c0: D-mannose transport via PEP:Pyr PTS | Phosphoenolpyruvate [cytosol] + D-Mannose [extracellular space] -> Pyruvate [cytosol] + D-mannose-6-phosphate [cytosol] | several | - | NC_004307_2_1653 | -
rxn05622_c0: Na(+)-transporting ATPase | H2O [cytosol] + ATP [cytosol] + Na+ [cytosol] -> H+ [cytosol] + ADP [cytosol] + Phosphate [cytosol] + Na+ [extracellular space] | several | 3.6.3.7, 7.2.2.1, 7.2.2.3 | NC_004307_2_1079 or NC_004307_2_1389 or NC_004307_2_1555 or NC_004307_2_731 | -
rxn05643_c0: Raffinose transport in via proton symport | H+ [extracellular space] + Melitose [extracellular space] <-> H+ [cytosol] + Melitose [cytosol] | several | - | NC_004307_2_106 | -
rxn05646_c0: L-rhamnose transport via proton symport | H+ [extracellular space] + L-Rhamnose [extracellular space] <-> H+ [cytosol] + L-Rhamnose [cytosol] | several | - | NC_004307_2_193 | -
rxn05649_c0: D-serine transport via proton symport | H+ [extracellular space] + D-Serine [extracellular space] <-> H+ [cytosol] + D-Serine [cytosol] | several | 2.A.3.1.- | NC_004307_2_1426 or NC_004307_2_1430 or NC_004307_2_446 or NC_004307_2_466 | -
rxn05663_c0: L-tryptophan transport in via proton symport | H+ [extracellular space] + L-Tryptophan [extracellular space] <-> H+ [cytosol] + L-Tryptophan [cytosol] | several | 2.A.3.1.- | NC_004307_2_1291 or NC_004307_2_1426 or NC_004307_2_1430 or NC_004307_2_446 or NC_004307_2_466 | -
rxn05680_c0: Xanthosine transport via proton symport | H+ [extracellular space] + Xanthosine [extracellular space] <-> H+ [cytosol] + Xanthosine [cytosol] | several | - | NC_004307_2_1714 or NC_004307_2_35 | -
rxn05691_c0: L-fucose transport via proton symport | H+ [extracellular space] + L-Fucose [extracellular space] <-> H+ [cytosol] + L-Fucose [cytosol] | several | - | NC_004307_2_1713 or NC_004307_2_1714 or NC_004307_2_1715 or NC_004307_2_35 | -
rxn08097_c0: L-alanine transport via ABC system (periplasm) | H2O [cytosol] + ATP [cytosol] + L-Alanine [extracellular space] -> H+ [cytosol] + ADP [cytosol] + Phosphate [cytosol] + L-Alanine [cytosol] | several | 3.6.3.22 | NC_004307_2_1734 or NC_004307_2_1735 or NC_004307_2_21 or NC_004307_2_77 or NC_004307_2_817 or NC_004307_2_873 | -
rxn08350_c0: D-lactate transport via proton symport (periplasm) | H+ [extracellular space] + D-Lactate [extracellular space] <-> H+ [cytosol] + D-Lactate [cytosol] | several | - | NC_004307_2_1138 | -
rxn12366_c0: transport of d-lactate [extraorganism-cytosol](secondary symport) | H+ [extracellular space] + D-Lactate [periplasm] <-> H+ [cytosol] + D-Lactate [cytosol] | several | - | NC_004307_2_1138 | -
rxn08535_c0: Fructose transport via PEP:Pyr PTS (f6p generating) (periplasm) | Phosphoenolpyruvate [cytosol] + D-Fructose [extracellular space] -> Pyruvate [cytosol] + D-fructose-6-phosphate [cytosol] | several | - | NC_004307_2_1139 or NC_004307_2_1653 | -
rxn08762_c0: K(+)-importing ATPase | H2O [cytosol] + ATP [cytosol] + K+ [extracellular space] -> H+ [cytosol] + ADP [cytosol] + Phosphate [cytosol] + K+ [cytosol] | several | 3.6.3.10, 3.6.3.12, 7.2.2.d | NC_004307_2_1389 or NC_004307_2_731 | -
rxn08877_c0: maltotetraose transport via ABC system (periplasm) | H2O [cytosol] + ATP [cytosol] + Maltotetraose [extracellular space] -> H+ [cytosol] + ADP [cytosol] + Phosphate [cytosol] + Maltotetraose [cytosol] | several | 3.6.3.18, 7.5.2.1 | NC_004307_2_1379 | -
rxn08924_c0: Mg2+-importing ATPase | H2O [cytosol] + ATP [cytosol] + Mg [extracellular space] -> H+ [cytosol] + ADP [cytosol] + Phosphate [cytosol] + Mg [cytosol] | several | 3.6.3.2, 7.2.2.m | NC_004307_2_1389 or NC_004307_2_731 | -
rxn09658_c0: sucrose transport in via proton symport | H+ [extracellular space] + Sucrose [extracellular space] <-> H+ [cytosol] + Sucrose [cytosol] | several | - | - | -
rxn09673_c0: maltose transport in via proton symport | Maltose [extracellular space] + H+ [extracellular space] <-> H+ [cytosol] + Maltose [cytosol] | several | - | NC_004307_2_1064 or NC_004307_2_1379 or NC_004307_2_1414 or NC_004307_2_233 | -
rxn09681_c0: D-fructose transport in via proton symport | H+ [extracellular space] + D-Fructose [extracellular space] <-> H+ [cytosol] + D-Fructose [cytosol] | several | - | - | -
rxn09696_c0: S-adenosylmethionine permease SAM3 | H+ [extracellular space] + S-Adenosyl-L-methionine [extracellular space] <-> H+ [cytosol] + S-Adenosyl-L-methionine [cytosol] | several | - | NC_004307_2_466 | -
rxn08130_c0: S-adenosylmethione:2-demthylmenaquinole methyltransferase (menaquinone 8) | S-Adenosyl-L-methionine + 2-Demethylmenaquinol 8 -> H+ + S-Adenosyl-homocysteine + Menaquinol 8 | cytosol | 2.1.1.163 | - | -
rxn10138_c0: Succinate transport via ABC system | H2O [cytosol] + ATP [cytosol] + Succinate [extracellular space] -> H+ [cytosol] + ADP [cytosol] + Phosphate [cytosol] + Succinate [cytosol] | several | - | NC_004307_2_630 | -
rxn10344_c0: Lead (Pb+2) ABC transporter | H2O [cytosol] + ATP [cytosol] + Pb [cytosol] -> H+ [cytosol] + ADP [cytosol] + Phosphate [cytosol] + Pb [extracellular space] | several | - | NC_004307_2_1275 | -
rxn10558_c0: H+/K+ gastric/non-gastric P-ATPase and ABC ATPase | H2O [cytosol] + ATP [cytosol] + K+ [extracellular space] -> ADP [cytosol] + Phosphate [cytosol] + H+ [extracellular space] + K+ [cytosol] | several | - | NC_004307_2_1389 or NC_004307_2_731 | -
rxn10578_c0: Na+/K+-exchanging ATPase | H2O [cytosol] + ATP [cytosol] + Na+ [cytosol] + K+ [extracellular space] -> H+ [cytosol] + ADP [cytosol] + Phosphate [cytosol] + Na+ [extracellular space] + K+ [cytosol] | several | - | NC_004307_2_1389 or NC_004307_2_731 | -
rxn10820_c0: potassium sodium antiporter | Na+ [extracellular space] + K+ [cytosol] <-> Na+ [cytosol] + K+ [extracellular space] | several | - | NC_004307_2_1265 or NC_004307_2_1465 or NC_004307_2_634 | -
rxn10822_c0: L-arabinose transport via ABC system | H2O [cytosol] + ATP [cytosol] + D-Arabinose [extracellular space] -> H+ [cytosol] + ADP [cytosol] + Phosphate [cytosol] + D-Arabinose [cytosol] | several | - | NC_004307_2_1379 or NC_004307_2_1713 or NC_004307_2_1714 or NC_004307_2_35 | -
rxn12574_c0: D-Arabinose transport via proton symport | H+ [extracellular space] + D-Arabinose [extracellular space] <-> H+ [cytosol] + D-Arabinose [cytosol] | several | - | NC_004307_2_1652 or NC_004307_2_1672 | -
rxn10862_c0: ATP phosphohydrolase (polar-amino-acid-importing) | H2O [cytosol] + ATP [cytosol] + Glycine [extracellular space] -> H+ [cytosol] + ADP [cytosol] + Phosphate [cytosol] + Glycine [cytosol] | several | 3.6.3.21 | NC_004307_2_1737 | -
rxn10883_c0: ATP phosphohydrolase (polar-amino-acid-importing) | H2O [cytosol] + ATP [cytosol] + L-Serine [extracellular space] -> H+ [cytosol] + ADP [cytosol] + Phosphate [cytosol] + L-Serine [cytosol] | several | 3.6.3.21 | NC_004307_2_1734 or NC_004307_2_1735 or NC_004307_2_21 or NC_004307_2_77 or NC_004307_2_817 or NC_004307_2_873 | -
rxn11140_c0: rxn11140 | H2O [cytosol] + ATP [cytosol] + Maltodextrin [extracellular space] -> H+ [cytosol] + ADP [cytosol] + Phosphate [cytosol] + Maltodextrin [cytosol] | several | - | NC_004307_2_1064 or NC_004307_2_1379 | -
rxn12365_c0: transport of lactate [extraorganism-cytosol](secondary symport) | H+ [extracellular space] + L-Lactate [periplasm] <-> H+ [cytosol] + L-Lactate [cytosol] | several | - | NC_004307_2_1138 | -
rxn05602_c0: L-lactate reversible transport via proton symport | H+ [extracellular space] + L-Lactate [extracellular space] <-> H+ [cytosol] + L-Lactate [cytosol] | several | - | NC_004307_2_1138 | -
rxn10818_c0: L-lactate transport out via proton antiport | L-Lactate [cytosol] + H+ [extracellular space] -> H+ [cytosol] + L-Lactate [extracellular space] | several | - | NC_004307_2_1138 | -
rxn12459_c0: transport of l-tyrosine [extraorganism-cytosol](secondary symport) | H+ [extracellular space] + L-Tyrosine [periplasm] <-> H+ [cytosol] + L-Tyrosine [cytosol] | several | - | NC_004307_2_1291 or NC_004307_2_1426 or NC_004307_2_1430 or NC_004307_2_446 or NC_004307_2_466 | -
rxn05301_c0: TYRt6 | H+ [extracellular space] + L-Tyrosine [extracellular space] <-> H+ [cytosol] + L-Tyrosine [cytosol] | several | 2.A.3.1.- | NC_004307_2_1291 or NC_004307_2_1426 or NC_004307_2_1430 or NC_004307_2_446 or NC_004307_2_466 | -
rxn13411_c0: L-tyrosine transport in via proton antiport (vacuolar) | L-Tyrosine [cytosol] + H+ [extracellular space] -> H+ [cytosol] + L-Tyrosine [extracellular space] | several | - | NC_004307_2_1291 or NC_004307_2_1426 or NC_004307_2_1430 or NC_004307_2_446 or NC_004307_2_466 | -
rxn12504_c0: transport of fe+2 [extraorganism-cytosol](secondary symport) | H+ [extracellular space] + Fe2+ [periplasm] -> H+ [cytosol] + Fe2+ [cytosol] | several | - | - | -
rxn08473_c0: Transport of Fe2+ | H+ [extracellular space] + Fe2+ [extracellular space] <-> H+ [cytosol] + Fe2+ [cytosol] | several | - | - | -
rxn08474_c0: iron (Fe+2) transport out via proton antiport (periplasm) | H+ [extracellular space] + Fe2+ [cytosol] -> H+ [cytosol] + Fe2+ [extracellular space] | several | - | - | -
rxn05555_c0: iron (II) transport via ABC system | H2O [cytosol] + ATP [cytosol] + Fe2+ [extracellular space] -> H+ [cytosol] + ADP [cytosol] + Phosphate [cytosol] + Fe2+ [cytosol] | several | - | NC_004307_2_1064 or NC_004307_2_1275 or NC_004307_2_630 | -
rxn12529_c0: Glycerol transport via proton symport | H+ [extracellular space] + Glycerol [extracellular space] -> H+ [cytosol] + Glycerol [cytosol] | several | - | - | -
rxn12532_c0: Xylitol transport via proton symport | H+ [extracellular space] + Xylitol [extracellular space] <-> H+ [cytosol] + Xylitol [cytosol] | several | - | NC_004307_2_1652 | -
rxn12554_c0: Taurine transport via proton symport | Taurine [extracellular space] + H+ [extracellular space] <-> H+ [cytosol] + Taurine [cytosol] | several | - | NC_004307_2_1253 or NC_004307_2_14 | -
rxn12587_c0: Mannitol transport via proton symport | H+ [extracellular space] + D-Mannitol [extracellular space] <-> H+ [cytosol] + D-Mannitol [cytosol] | several | - | NC_004307_2_1652 | -
rxn12615_c0: Oxalate transport via proton symport | 2 H+ [extracellular space] + Oxalate [extracellular space] <-> 2 H+ [cytosol] + Oxalate [cytosol] | several | - | NC_004307_2_1325 | -
rxn27362_c0: oxalate formate antiporter | Formate [cytosol] + H+ [extracellular space] + Oxalate [extracellular space] <-> H+ [cytosol] + Oxalate [cytosol] + Formate [extracellular space] | several | - | NC_004307_2_1325 | -
rxn05559_c0: formate transport in via proton symport | H+ [extracellular space] + Formate [extracellular space] <-> H+ [cytosol] + Formate [cytosol] | several | - | NC_004307_2_1325 | -
rxn10860_c0: formate transport out via proton antiport | Formate [cytosol] + H+ [extracellular space] -> H+ [cytosol] + Formate [extracellular space] | several | - | NC_004307_2_1325 | -
rxn13360_c0: NADP transporter | NADP [cytosol] <-> NADP [extracellular space] | several | - | NC_004307_2_542 or NC_004307_2_544 | -
rxn13753_c0: NADH-Ubiquinone Oxidoreductase (Na+ translocating) | H+ [cytosol] + NADH [cytosol] + 2 Na+ [cytosol] + Ubiquinone-8 [cytosol] -> NAD [cytosol] + 2 Na+ [extracellular space] + Ubiquinol-8 [cytosol] | several | - | NC_004307_2_1253 or NC_004307_2_14 or NC_004307_2_401 or NC_004307_2_634 | -
rxn13794_c0: 4-Aminobutyrate transport via ABC system | H2O [cytosol] + ATP [cytosol] + GABA [extracellular space] -> H+ [cytosol] + ADP [cytosol] + Phosphate [cytosol] + GABA [cytosol] | several | - | NC_004307_2_1064 | -
rxn13849_c0: D-mannose transport via ABC system | H2O [cytosol] + ATP [cytosol] + D-Mannose [extracellular space] -> H+ [cytosol] + ADP [cytosol] + Phosphate [cytosol] + D-Mannose [cytosol] | several | - | NC_004307_2_1379 | -
rxn05611_c0: D-mannose transport in via proton symport | H+ [extracellular space] + D-Mannose [extracellular space] <-> H+ [cytosol] + D-Mannose [cytosol] | several | - | - | -
rxn13853_c0: D-mannitol transport via ABC system | H2O [cytosol] + ATP [cytosol] + D-Mannitol [extracellular space] -> H+ [cytosol] + ADP [cytosol] + Phosphate [cytosol] + D-Mannitol [cytosol] | several | - | NC_004307_2_1379 | -
rxn05319_c0: H2Ot5 | H2O [extracellular space] <-> H2O [cytosol] | several | - | - | -
rxn05467_c0: CO2 transporter via diffusion | CO2 [extracellular space] <-> CO2 [cytosol] | several | - | - | -
rxn05468_c0: O2 transport via diffusion | O2 [extracellular space] <-> O2 [cytosol] | several | - | - | -
rxn05481_c0: 5-Methylthio-D-ribose transport in/out via proton symport | H+ [extracellular space] + 5-Methylthio-D-ribose [extracellular space] <-> H+ [cytosol] + 5-Methylthio-D-ribose [cytosol] | several | - | - | -
rxn05634_c0: propionate transp or t in via proton symp or t | H+ [extracellular space] + Propionate [extracellular space] <-> H+ [cytosol] + Propionate [cytosol] | several | 2.A.20.-.- | - | -
rxn05667_c0: Urea transport via facilitate diffusion | Urea [extracellular space] <-> Urea [cytosol] | several | - | - | -
rxn07919_c0: (R)-Propane-1,2-diol transport via diffusion (extracellular to periplasm) | (R)-1,2-Propanediol [cytosol] <-> (R)-1,2-Propanediol [extracellular space] | several | - | - | -
rxn07921_c0: (S)-Propane-1,2-diol transport via diffusion (extracellular to periplasm) | 1,2-Propanediol [cytosol] <-> 1,2-Propanediol [extracellular space] | several | - | - | -
rxn08276_c0: Cyanide transport via diffusion (extracellular to periplasm) | HCN [cytosol] <-> HCN [extracellular space] | several | - | - | -
rxn08358_c0: Dimethyl sulfoxide transport via diffusion (extracellular to periplasm) | DMSO [cytosol] <-> DMSO [extracellular space] | several | - | - | -
rxn08359_c0: Dimethyl sulfide transport via diffusion (extracellular to periplasm) | Methyl sulfide [cytosol] <-> Methyl sulfide [extracellular space] | several | - | - | -
rxn08428_c0: ethanol transport via diffusion (extracellular to periplasm) | Ethanol [cytosol] <-> Ethanol [extracellular space] | several | - | - | -
rxn08635_c0: Glyceraldehyde transport via diffusion (extracellular to periplasm) | D-Glyceraldehyde [cytosol] <-> D-Glyceraldehyde [extracellular space] | several | - | - | -
rxn08685_c0: hydrogen peroxide transport via diffusion (external) | H2O2 [cytosol] <-> H2O2 [extracellular space] | several | - | - | -
rxn08689_c0: h2s transport (periplasm) | H+ [cytosol] + H2S [cytosol] <-> H+ [extracellular space] + H2S [extracellular space] | several | - | - | -
rxn08691_c0: hydrogen transport via diffusion (extracellular to periplasm) | H2 [cytosol] <-> H2 [extracellular space] | several | - | - | -
rxn08751_c0: Indole transport via diffusion (extracellular to periplasm) | indol [cytosol] <-> indol [extracellular space] | several | - | - | -
rxn08956_c0: molybdate transport via diffusion (extracellular to periplasm) | Molybdate [cytosol] <-> Molybdate [extracellular space] | several | - | - | -